P3_A10 (Mvgnu/glyclact): Pentose phosphate pathway
Organism: an organism or community that the file does not name
15 reactions and 17 genes.
The model file names no subsystems; reactions are grouped by the subsystem or pathway that their identifiers have in BiGG, VMH, KEGG or MetaCyc, so a group may be only a fragment of its pathway.

reaction | equation | compartment | EC | gene rule | PMID
EDA: 2-dehydro-3-deoxy-phosphogluconate aldolase | 2-Dehydro-3-deoxy-D-gluconate 6-phosphate => Glyceraldehyde 3-phosphate + Pyruvate | cytosol | 4.1.2.14, 4.1.2.55 | HBJIPAMK_00784 or HBJIPAMK_02257 | -
TALA: Transaldolase | Glyceraldehyde 3-phosphate + Sedoheptulose 7-phosphate <=> D-Erythrose 4-phosphate + D-Fructose 6-phosphate | cytosol | 2.2.1.2 | HBJIPAMK_02931 or HBJIPAMK_03019 | -
FBA3: Sedoheptulose 1,7-bisphosphate D-glyceraldehyde-3-phosphate-lyase | Sedoheptulose 1,7-bisphosphate <=> Dihydroxyacetone phosphate + D-Erythrose 4-phosphate | cytosol | 4.1.2.13 | HBJIPAMK_03594 | -
TKT2: Transketolase | D-Erythrose 4-phosphate + D-Xylulose 5-phosphate <=> D-Fructose 6-phosphate + Glyceraldehyde 3-phosphate | cytosol | 2.2.1.1 | HBJIPAMK_06009 | -
TKT1: Transketolase | Alpha-D-Ribose 5-phosphate + D-Xylulose 5-phosphate <=> Glyceraldehyde 3-phosphate + Sedoheptulose 7-phosphate | cytosol | 2.2.1.1 | HBJIPAMK_06009 | -
PFK_3: Phosphofructokinase (s7p) | ATP + Sedoheptulose 7-phosphate => ADP + H+ + Sedoheptulose 1,7-bisphosphate | cytosol | 2.7.1.11 | HBJIPAMK_01531 | -
SBP: Sedoheptulose-bisphosphatase | H2O + Sedoheptulose 1,7-bisphosphate => Phosphate + Sedoheptulose 7-phosphate | cytosol | 3.1.3.11, 3.1.3.37 | - | -
G6PDH2r: Glucose 6-phosphate dehydrogenase | D-Glucose 6-phosphate + NADP+ <=> 6-phospho-D-glucono-1,5-lactone + H+ + NADPH | cytosol | 1.1.1.363, 1.1.1.49 | HBJIPAMK_05327 | -
PGL: 6-phosphogluconolactonase | 6-phospho-D-glucono-1,5-lactone + H2O => 6-Phospho-D-gluconate + H+ | cytosol | 3.1.1.31 | HBJIPAMK_00939 or HBJIPAMK_02233 or HBJIPAMK_03767 | -
GND: Phosphogluconate dehydrogenase | 6-Phospho-D-gluconate + NADP+ => CO2 + NADPH + D-Ribulose 5-phosphate | cytosol | 1.1.1.351, 1.1.1.44 | HBJIPAMK_02550 or HBJIPAMK_03018 or HBJIPAMK_03985 | -
RPE: Ribulose 5-phosphate 3-epimerase | D-Ribulose 5-phosphate <=> D-Xylulose 5-phosphate | cytosol | 5.1.3.1 | HBJIPAMK_05190 | -
PKETX: Phosphoketolase (xylulose-5-phosphate utilizing) | Phosphate + D-Xylulose 5-phosphate => Acetyl phosphate + Glyceraldehyde 3-phosphate + H2O | cytosol | - | - | -
RPI: Ribose-5-phosphate isomerase | Alpha-D-Ribose 5-phosphate <=> D-Ribulose 5-phosphate | cytosol | 5.3.1.6 | HBJIPAMK_05170 | -
G6PI: Glucose 6 phosphate isomerase | D-Glucose 6-phosphate <=> Beta D glucose 6 phosphate | cytosol | 5.1.3.15, 5.3.1.9 | HBJIPAMK_05824 | -
G6PBDH: Beta-D-Glucose-6-phosphate NADP+ 1-oxoreductase | Beta D glucose 6 phosphate + NADP+ => 6-phospho-D-glucono-1,5-lactone + H+ + NADPH | cytosol | 1.1.1.363, 1.1.1.49 | HBJIPAMK_05327 | -